bin_4_operams (gzampieri/coco_paper): Cysteine Metabolism
Organism: an organism or community that the file does not name
10 reactions and 9 genes.
The model file names no subsystems; reactions are grouped by the subsystem or pathway that their identifiers have in BiGG, VMH, KEGG or MetaCyc, so a group may be only a fragment of its pathway.

reaction | equation | compartment | EC | gene rule | PMID
AMPTASECG: Alanyl aminopeptidase (cys-gly) | Cys-Gly + H2O → L-Cysteine + Glycine | cytosol | 3.4.13.18 | - | -
CYSDS: Cysteine Desulfhydrase | L-Cysteine + H2O → Hydrogen sulfide + Ammonium + Pyruvate | cytosol | 4.4.1.8 | bin_4_operams__8_7 | -
CYSS: Cysteine synthase | O-Acetyl-L-serine + Hydrogen sulfide → Acetate + L-Cysteine + H+ | cytosol | 2.5.1.65 | bin_4_operams__12_4 or bin_4_operams__1_19 | -
CYSTA: Cysteine transaminase | 2-Oxoglutarate + L-Cysteine ⇌ L-Glutamate + Mercaptopyruvate | cytosol | 2.6.1.3 | - | -
SADT2: Sulfate adenyltransferase | ATP + GTP + H2O + Sulfate → Adenosine 5'-phosphosulfate + GDP + Phosphate + Diphosphate | cytosol | 2.7.7.4 | bin_4_operams__1_74 | -
ADSK: Adenylyl-sulfate kinase | Adenosine 5'-phosphosulfate + ATP → ADP + H+ + 3'-Phosphoadenylyl sulfate | cytosol | 2.7.1.25 | bin_4_operams__8_12 | -
PAPSR2: Phosphoadenylyl-sulfate reductase (glutaredoxin) | Glutaredoxin (reduced) + 3'-Phosphoadenylyl sulfate → Glutaredoxin (oxidized) + 2 H+ + Adenosine 3',5'-bisphosphate + Sulfite | cytosol | 1.8.4.8 | bin_4_operams__8_16 | -
BPNT: 3',5'-bisphosphate nucleotidase | H2O + Adenosine 3',5'-bisphosphate → AMP + Phosphate | cytosol | 3.1.3.7 | - | -
SERAT: Serine O-acetyltransferase | Acetyl-CoA + L-Serine ⇌ O-Acetyl-L-serine + CoA | cytosol | 2.3.1.30 | bin_4_operams__12_3 or bin_4_operams__13_36 | -
SLCYSS: O-acetyl-L-serine sulfhydrylase | O-Acetyl-L-serine + Thiosulfate → Acetate + S-Sulfo-L-cysteine | cytosol | 2.5.1.47 | bin_4_operams__11_18 | -